Adenine and Adenosine Salvage II (PW549043)

Organism: Proteus mirabilis ATCC 29906
Category: Metabolic
Propagated by homology from PW002071

Description:
The salvage of adenine begins with adenine being transporter into the cytosol through a adeP hydrogen symporter. Once in the cytosol adenine is degraded by reacting with a ribose-1-phosphate through an adenosine phosphorylase resulting in the release of a phosphate and adenosine. Adenosine is then deaminated by reacting with water, a hydrogen ion and an adenosine deaminase resulting in the release of an ammonium and a inosine . Inosine can then be phosphorylated through an ATP driven inosine kinase resulting in the release of an ADP, a hydrogen ion and a IMP